Model Exported from COBRA Toolbox (emilpaulitz/PCM): MetaCyc:sucrose biosynthesis II
Organism: Arabidopsis thaliana
5 reactions and 18 genes.

1. alpha-D-Glucose 6-phosphate ketol-isomerase (R02740), EC 5.3.1.9
   alpha-D-Glucose 6-phosphate <=> D-Fructose 6-phosphate  (chloroplast)
   Genes: LOC100281592 or lcl_NC_050097.1_prot_NP_001168977.1_4463 or lcl_NC_050102.1_prot_NP_001355255.1_2425 or lcl_NC_050102.1_prot_XP_008651420.1_2426

2. UDP-glucose:D-fructose-6-phosphate 2-alpha-D-glucosyltransferase (R00766), EC 2.4.1.14
   UDP-Glucose + D-Fructose 6-phosphate => Uridine diphosphate + H+, proton + Sucrose 6'-phosphate  (chloroplast)
   Genes: Potri.018G124700 or Potri.018G025100 or Potri.006G064300 or Potri.017G057800 or Potri.013G095500 or Potri.001G317600
   Note: Evidence and GPR from Uniprot or BRENDA

3. alpha-D-glucose 1,6-phosphomutase (R08639), EC 5.4.2.2
   2 H+, proton + Glucose 1-phosphate <=> D-Glucose 6-phosphate  (chloroplast)
   Genes: lcl_NC_050098.1_prot_XP_008675355.1_5382

4. sucrose-6F-phosphate phosphohydrolase (R00805), EC 3.1.3.24
   H2O, water + Sucrose 6'-phosphate => Orthophosphate + 2 H+, proton + Sucrose  (chloroplast)
   Genes: Potri.006G199800 or Potri.008G013300 or Potri.016G066100
   Note: Evidence and GPR from Uniprot or BRENDA

5. Phosphoglucomutase (PGM_h), EC 5.4.2.2
   beta-D-glucose 6-phosphate <=> Glucose 1-phosphate  (chloroplast)
   Genes: lcl_NC_050096.1_prot_NP_001105405.1_7186 or lcl_NC_050098.1_prot_XP_008675355.1_5382 or lcl_NC_050100.1_prot_NP_001105703.1_913 or lcl_NC_050101.1_prot_XP_020395615.1_1768 or lcl_NC_050101.1_prot_XP_035816183.1_1742

Genes: LOC100281592, lcl_NC_050097.1_prot_NP_001168977.1_4463, lcl_NC_050102.1_prot_NP_001355255.1_2425, lcl_NC_050102.1_prot_XP_008651420.1_2426, lcl_NC_050098.1_prot_XP_008675355.1_5382, lcl_NC_050096.1_prot_NP_001105405.1_7186, lcl_NC_050100.1_prot_NP_001105703.1_913, lcl_NC_050101.1_prot_XP_020395615.1_1768, lcl_NC_050101.1_prot_XP_035816183.1_1742, Potri.006G199800, Potri.008G013300, Potri.016G066100, Potri.018G124700, Potri.018G025100, Potri.006G064300, Potri.017G057800, Potri.013G095500, Potri.001G317600